One subsystem of AGORA2 Streptococcus agalactiae FSL S3 062, a genome-scale metabolic model of Streptococcus agalactiae FSL S3 062, version 2.01: 3 reactions and 5 genes.

- L-ascorbate-6-phosphate + Water → 3-keto-L-gulonate-6-phosphate + proton in the cytosol. L-ascorbate 6-phosphate lactonase (EC 3.1.1.-), encoded by SAG0011_RS0106985.
- D-Galactarate → 5-Dehydro-4-deoxy-D-glucarate + Water in the cytosol. galactarate dehydratase (EC 4.2.1.42), encoded by WP_000134275.1 or SAG0011_RS0106600 or SAG0011_RS0104335.
- L-gulono-1,4-lactone + Water ⇌ L-gulonate + proton in the cytosol. L-Gulono-1,4-lactone lactonohydrolase, encoded by WP_000240199.1.

Genes: SAG0011_RS0106985, WP_000134275.1, SAG0011_RS0106600, SAG0011_RS0104335, WP_000240199.1

Subsystem: Ascorbate and aldarate metabolism